One subsystem of R_reduced_model_CF_ZeLa_P4_Bio145 (LewisLabUCSD/iCHO3K), a genome-scale metabolic model of an organism or community that the file does not name: 1853 reactions and 342 genes (part 6 of 11).

748. L-cysteine/L-glutamine reversible exchanger
   l-glutamine [cytosol] + l-cysteine [extracellular space] <=> l-cysteine [cytosol] + l-glutamine [extracellular space]
   Genes: Slc3a2 and Slc7a10

749. transport of L-Cysteine into the cell and efflux of L-Phenylalanine out of the cell by LAT2 on the basolateral surfaces of kidney and intestine and Amino Acid-Polyamine-Organocation (APC) TCDB:2.A.3.8.1
   l-phenylalanine [cytosol] + l-cysteine [extracellular space] <=> l-cysteine [cytosol] + l-phenylalanine [extracellular space]
   Genes: Slc7a8 and Slc3a2

750. L-cysteine reversible transport via sodium symport
   l-cysteine [extracellular space] + sodium [extracellular space] <=> l-cysteine [cytosol] + sodium [cytosol]
   Genes: Slc6a15 or (Slc6a19 and Cltrn) or (Slc6a19 and Ace2)

751. L-cysteine transport via diffusion (extracellular to cytosol)
   l-cysteine [extracellular space] <=> l-cysteine [cytosol]
   Genes: Slc43a2

752. L-cysteine/L-glutamine Na-dependent exchange (Gln-L in)
   l-cysteine [cytosol] + sodium [extracellular space] + l-glutamine [extracellular space] => l-glutamine [cytosol] + l-cysteine [extracellular space] + sodium [cytosol]
   Genes: Slc1a5

753. L-serine/L-cysteine Na-dependent exchange (Cys-L in)
   l-serine [cytosol] + l-cysteine [extracellular space] + sodium [extracellular space] => l-cysteine [cytosol] + sodium [cytosol] + l-serine [extracellular space]
   Genes: Slc1a5

754. L-serine/L-cysteine Na-dependent exchange (Ser-L in)
   l-cysteine [cytosol] + sodium [extracellular space] + l-serine [extracellular space] => l-serine [cytosol] + l-cysteine [extracellular space] + sodium [cytosol]
   Genes: Slc1a5

755. L-cysteine transport via sodium symport
   l-cysteine [extracellular space] + sodium [extracellular space] => l-cysteine [cytosol] + sodium [cytosol]
   Genes: Slc38a1 or Slc38a4

756. L-cysteine/L-threonine Na-dependent exchange (Thr-L in)
   l-cysteine [cytosol] + sodium [extracellular space] + l-threonine [extracellular space] => l-threonine [cytosol] + l-cysteine [extracellular space] + sodium [cytosol]
   Genes: Slc1a5

757. L-cysteine/L-threonine Na-dependent exchange (Cys-L in)
   l-threonine [cytosol] + l-cysteine [extracellular space] + sodium [extracellular space] => l-cysteine [cytosol] + sodium [cytosol] + l-threonine [extracellular space]
   Genes: Slc1a5

758. Amino Acid-Polyamine-Organocation (APC) TCDB:2.A.3.8.1
   l-cysteine [cytosol] + l-serine [extracellular space] <=> l-serine [cytosol] + l-cysteine [extracellular space]
   Genes: Slc7a5

759. Amino Acid-Polyamine-Organocation (APC) TCDB:2.A.3.8.1
   l-cysteine [cytosol] + l-methionine [extracellular space] <=> l-methionine [cytosol] + l-cysteine [extracellular space]
   Genes: Slc3a2 and Slc7a8

760. Amino Acid-Polyamine-Organocation (APC) TCDB:2.A.3.8.1
   l-cysteine [cytosol] + l-tryptophan [extracellular space] <=> l-tryptophan [cytosol] + l-cysteine [extracellular space]
   Genes: Slc7a5

761. Amino Acid-Polyamine-Organocation (APC) TCDB:2.A.3.8.1
   l-cysteine [cytosol] + l-tyrosine [extracellular space] <=> l-tyrosine [cytosol] + l-cysteine [extracellular space]
   Genes: Slc7a5

762. Amino Acid-Polyamine-Organocation (APC) TCDB:2.A.3.8.1
   l-leucine [cytosol] + l-cysteine [extracellular space] <=> l-cysteine [cytosol] + l-leucine [extracellular space]
   Genes: Slc7a5 and Slc3a2

763. Amino Acid-Polyamine-Organocation (APC) TCDB:2.A.3.8.1
   l-proline [cytosol] + l-cysteine [extracellular space] <=> l-cysteine [cytosol] + l-proline [extracellular space]
   Genes: Slc7a5 and Slc3a2

764. Amino Acid-Polyamine-Organocation (APC) TCDB:2.A.3.8.1
   l-valine [cytosol] + l-cysteine [extracellular space] <=> l-cysteine [cytosol] + l-valine [extracellular space]
   Genes: Slc7a5 and Slc3a2

765. Amino Acid-Polyamine-Organocation (APC) TCDB:2.A.3.8.1
   l-threonine [cytosol] + l-cysteine [extracellular space] <=> l-cysteine [cytosol] + l-threonine [extracellular space]
   Genes: Slc7a5 and Slc3a2

766. Amino Acid-Polyamine-Organocation (APC) TCDB:2.A.3.8.1
   l-homoserine [cytosol] + l-cysteine [extracellular space] <=> l-cysteine [cytosol] + l-homoserine [extracellular space]
   Genes: Slc7a5 and Slc3a2

767. Amino Acid-Polyamine-Organocation (APC) TCDB:2.A.3.8.1
   l-isoleucine [cytosol] + l-cysteine [extracellular space] <=> l-cysteine [cytosol] + l-isoleucine [extracellular space]
   Genes: Slc7a5 and Slc3a2

768. Y+LAT2 Utilized transport
   l-cysteine [cytosol] + glycine [extracellular space] + sodium [extracellular space] => glycine [cytosol] + l-cysteine [extracellular space] + sodium [cytosol]
   Genes: Slc7a6 and Slc3a2

769. Y+LAT2 Utilized transport
   glycine [cytosol] + l-cysteine [extracellular space] + sodium [extracellular space] => l-cysteine [cytosol] + glycine [extracellular space] + sodium [cytosol]
   Genes: Slc7a6 and Slc3a2

770. Y+LAT2 Utilized transport
   l-cysteine [cytosol] + sodium [extracellular space] + l-methionine [extracellular space] => l-methionine [cytosol] + l-cysteine [extracellular space] + sodium [cytosol]
   Genes: Slc7a6 and Slc3a2

771. Y+LAT2 Utilized transport
   l-methionine [cytosol] + l-cysteine [extracellular space] + sodium [extracellular space] => l-cysteine [cytosol] + sodium [cytosol] + l-methionine [extracellular space]
   Genes: Slc7a6 and Slc3a2

772. Y+LAT2 Utilized transport
   l-cysteine [cytosol] + sodium [extracellular space] + l-tryptophan [extracellular space] => l-tryptophan [cytosol] + l-cysteine [extracellular space] + sodium [cytosol]
   Genes: Slc7a6 and Slc3a2

773. Y+LAT2 Utilized transport
   l-tryptophan [cytosol] + l-cysteine [extracellular space] + sodium [extracellular space] => l-cysteine [cytosol] + sodium [cytosol] + l-tryptophan [extracellular space]
   Genes: Slc7a6 and Slc3a2

774. Y+LAT2 Utilized transport
   l-cysteine [cytosol] + sodium [extracellular space] + l-phenylalanine [extracellular space] => l-phenylalanine [cytosol] + l-cysteine [extracellular space] + sodium [cytosol]
   Genes: Slc7a6 and Slc3a2

775. Y+LAT2 Utilized transport
   l-phenylalanine [cytosol] + l-cysteine [extracellular space] + sodium [extracellular space] => l-cysteine [cytosol] + sodium [cytosol] + l-phenylalanine [extracellular space]
   Genes: Slc7a6 and Slc3a2

776. Y+LAT2 Utilized transport
   l-cysteine [cytosol] + sodium [extracellular space] + l-tyrosine [extracellular space] => l-tyrosine [cytosol] + l-cysteine [extracellular space] + sodium [cytosol]
   Genes: Slc7a6 and Slc3a2

777. Y+LAT2 Utilized transport
   l-tyrosine [cytosol] + l-cysteine [extracellular space] + sodium [extracellular space] => l-cysteine [cytosol] + sodium [cytosol] + l-tyrosine [extracellular space]
   Genes: Slc7a6 and Slc3a2

778. Y+LAT2 Utilized transport
   l-cysteine [cytosol] + l-leucine [extracellular space] + sodium [extracellular space] => l-leucine [cytosol] + l-cysteine [extracellular space] + sodium [cytosol]
   Genes: Slc7a6 and Slc3a2

779. Y+LAT2 Utilized transport
   l-leucine [cytosol] + l-cysteine [extracellular space] + sodium [extracellular space] => l-cysteine [cytosol] + l-leucine [extracellular space] + sodium [cytosol]
   Genes: Slc7a6 and Slc3a2

780. Y+LAT2 Utilized transport
   l-cysteine [cytosol] + sodium [extracellular space] + l-proline [extracellular space] => l-proline [cytosol] + l-cysteine [extracellular space] + sodium [cytosol]
   Genes: Slc7a6 and Slc3a2

781. Y+LAT2 Utilized transport
   l-proline [cytosol] + l-cysteine [extracellular space] + sodium [extracellular space] => l-cysteine [cytosol] + sodium [cytosol] + l-proline [extracellular space]
   Genes: Slc7a6 and Slc3a2

782. Y+LAT2 Utilized transport
   l-cysteine [cytosol] + sodium [extracellular space] + l-valine [extracellular space] => l-valine [cytosol] + l-cysteine [extracellular space] + sodium [cytosol]
   Genes: Slc7a6 and Slc3a2

783. Y+LAT2 Utilized transport
   l-valine [cytosol] + l-cysteine [extracellular space] + sodium [extracellular space] => l-cysteine [cytosol] + sodium [cytosol] + l-valine [extracellular space]
   Genes: Slc7a6 and Slc3a2

784. Y+LAT2 Utilized transport
   l-cysteine [cytosol] + sodium [extracellular space] + l-homoserine [extracellular space] => l-homoserine [cytosol] + l-cysteine [extracellular space] + sodium [cytosol]
   Genes: Slc7a6 and Slc3a2

785. Y+LAT2 Utilized transport
   l-homoserine [cytosol] + l-cysteine [extracellular space] + sodium [extracellular space] => l-cysteine [cytosol] + sodium [cytosol] + l-homoserine [extracellular space]
   Genes: Slc7a6 and Slc3a2

786. Y+LAT2 Utilized transport
   l-cysteine [cytosol] + sodium [extracellular space] + l-isoleucine [extracellular space] => l-isoleucine [cytosol] + l-cysteine [extracellular space] + sodium [cytosol]
   Genes: Slc7a6 and Slc3a2

787. Y+LAT2 Utilized transport
   l-isoleucine [cytosol] + l-cysteine [extracellular space] + sodium [extracellular space] => l-cysteine [cytosol] + sodium [cytosol] + l-isoleucine [extracellular space]
   Genes: Slc7a6 and Slc3a2

788. Amino Acid-Polyamine-Organocation (APC) TCDB:2.A.3.8.15
   l-cysteine [cytosol] + l-lysinium(1+) [extracellular space] => l-lysinium(1+) [cytosol] + l-cysteine [extracellular space]
   Genes: (Slc7a6 or Slc7a9) and Slc3a2

789. Y+LAT2 Utilized transport
   l-lysinium(1+) [cytosol] + l-cysteine [extracellular space] + sodium [extracellular space] => l-cysteine [cytosol] + sodium [cytosol] + l-lysinium(1+) [extracellular space]
   Genes: Slc7a6 and Slc3a2

790. Amino Acid-Polyamine-Organocation (APC) TCDB:2.A.3.8.15
   ornithine [extracellular space] + l-cysteine [cytosol] => ornithine [cytosol] + l-cysteine [extracellular space]
   Genes: (Slc7a6 or Slc7a9) and Slc3a2

791. Y+LAT2 Utilized transport
   ornithine [cytosol] + l-cysteine [extracellular space] + sodium [extracellular space] => ornithine [extracellular space] + l-cysteine [cytosol] + sodium [cytosol]
   Genes: Slc7a6 and Slc3a2

792. Amino Acid-Polyamine-Organocation (APC) TCDB:2.A.3.8.15
   l-cysteine [cytosol] + l-histidine [extracellular space] => l-histidine [cytosol] + l-cysteine [extracellular space]
   Genes: (Slc7a6 or Slc7a9) and Slc3a2

793. Y+LAT2 Utilized transport
   l-histidine [cytosol] + l-cysteine [extracellular space] + sodium [extracellular space] => l-cysteine [cytosol] + sodium [cytosol] + l-histidine [extracellular space]
   Genes: Slc7a6 and Slc3a2

794. L-histidine transport in via sodium symport
   sodium [extracellular space] + l-histidine [extracellular space] => l-histidine [cytosol] + sodium [cytosol]
   Genes: Slc38a1 or Slc38a2 or Slc38a4

795. L-histidine transport via diffusion and Transport of L-Histidine by y+ transporter (HISCAT1)
   l-histidine [extracellular space] <=> l-histidine [cytosol]
   Genes: Slc7a5 and Slc3a2

796. Histidine transport (Na, H coupled) and Transport of L-Histidine into the cell coupled with co-transport with Sodium and counter transport with proton by SNAT5 transporter.
   H+ [cytosol] + sodium [extracellular space] + l-histidine [extracellular space] <=> H+ [extracellular space] + l-histidine [cytosol] + sodium [cytosol]
   Genes: Slc38a5 or Slc38a3

797. Y+LAT2 Utilized transport
   l-histidine [cytosol] + l-lysinium(1+) [extracellular space] <=> l-lysinium(1+) [cytosol] + l-histidine [extracellular space]
   Genes: Slc7a6 and Slc3a2

798. HMR 9593
   2 sodium [extracellular space] + chloride [extracellular space] + l-histidine [extracellular space] => l-histidine [cytosol] + 2 sodium [cytosol] + chloride [cytosol]

799. Y+LAT2 Utilized transport
   ornithine [extracellular space] + l-histidine [cytosol] <=> ornithine [cytosol] + l-histidine [extracellular space]
   Genes: Slc7a6 and Slc3a2

800. Amino Acid-Polyamine-Organocation (APC) TCDB:2.A.3.8.15
   glycine [cytosol] + l-histidine [extracellular space] => l-histidine [cytosol] + glycine [extracellular space]
   Genes: (Slc7a6 or Slc7a9) and Slc3a2

801. glycine reversible transport via proton symport
   H+ [extracellular space] + glycine [extracellular space] <=> H+ [cytosol] + glycine [cytosol]
   Genes: LOC100765800 or LOC100766093 or LOC100759799

802. glycine transport via sodium symport reversible
   glycine [extracellular space] + sodium [extracellular space] <=> glycine [cytosol] + sodium [cytosol]
   Genes: Slc6a15 or Slc6a17 or (Slc6a19 and Cltrn) or (Slc6a19 and Ace2)

803. hydrolysis of leucylglycine, EC 3.4.11.1
   h2o + leucylglycine <=> glycine + l-leucine  (cytosol)

804. D-Serine/Glycine reversible exchange
   glycine [cytosol] + d-serine [extracellular space] <=> d-serine [cytosol] + glycine [extracellular space]
   Genes: Slc3a2 and Slc7a10

805. glycine transport via sodium symport
   glycine [extracellular space] + sodium [extracellular space] => glycine [cytosol] + sodium [cytosol]
   Genes: Slc38a1 or Slc38a2 or Slc38a4

806. L-Serine/Glycine reversible exchange
   glycine [cytosol] + l-serine [extracellular space] <=> l-serine [cytosol] + glycine [extracellular space]
   Genes: Slc7a10 and Slc3a2

807. L-threonine/glycine reversible exchange
   glycine [cytosol] + l-threonine [extracellular space] <=> l-threonine [cytosol] + glycine [extracellular space]
   Genes: Slc3a2 and Slc7a10

808. Amino Acid-Polyamine-Organocation (APC) TCDB:2.A.3.8.1
   l-glutamine [cytosol] + glycine [extracellular space] <=> glycine [cytosol] + l-glutamine [extracellular space]
   Genes: Slc7a5

809. L-serine/L-glutamine Na-dependent exchange (Gln-L in)
   l-serine [cytosol] + sodium [extracellular space] + l-glutamine [extracellular space] => l-glutamine [cytosol] + sodium [cytosol] + l-serine [extracellular space]
   Genes: Slc1a5

810. L-glutamine reversible transport via sodium symport
   sodium [extracellular space] + l-glutamine [extracellular space] <=> l-glutamine [cytosol] + sodium [cytosol]
   Genes: Slc6a15 or (Slc6a19 and Cltrn) or (Slc6a19 and Ace2)

811. Glutamine transport (Na, H coupled)
   H+ [cytosol] + sodium [extracellular space] + l-glutamine [extracellular space] <=> l-glutamine [cytosol] + H+ [extracellular space] + sodium [cytosol]
   Genes: Slc38a5 or Slc38a3

812. D-Serine/Glutamine reversible exchange
   l-glutamine [cytosol] + d-serine [extracellular space] <=> d-serine [cytosol] + l-glutamine [extracellular space]
   Genes: Slc3a2 and Slc7a10

813. L-glutamine transport via sodium symport
   sodium [extracellular space] + l-glutamine [extracellular space] => l-glutamine [cytosol] + sodium [cytosol]
   Genes: Slc38a1 or Slc38a2 or Slc38a4

814. L-Serine/Glutamine reversible exchange
   l-glutamine [cytosol] + l-serine [extracellular space] <=> l-serine [cytosol] + l-glutamine [extracellular space]
   Genes: Slc3a2 and Slc7a10

815. L-threonine/L-glutamine Na-dependent exchange (Gln-L in)
   l-threonine [cytosol] + sodium [extracellular space] + l-glutamine [extracellular space] => l-glutamine [cytosol] + sodium [cytosol] + l-threonine [extracellular space]
   Genes: Slc1a5

816. L-serine/L-glutamine Na-dependent exchange (Ser-L in)
   l-glutamine [cytosol] + sodium [extracellular space] + l-serine [extracellular space] => l-serine [cytosol] + sodium [cytosol] + l-glutamine [extracellular space]
   Genes: Slc1a5

817. L-threonine/glycine reversible exchange
   l-glutamine [cytosol] + l-threonine [extracellular space] <=> l-threonine [cytosol] + l-glutamine [extracellular space]
   Genes: Slc3a2 and Slc7a10

818. Amino Acid-Polyamine-Organocation (APC) TCDB:2.A.3.8.1
   l-methionine [cytosol] + l-glutamine [extracellular space] <=> l-glutamine [cytosol] + l-methionine [extracellular space]
   Genes: Slc7a5

819. L-threonine/L-glutamine Na-dependent exchange (Thr-L in)
   l-glutamine [cytosol] + sodium [extracellular space] + l-threonine [extracellular space] => l-threonine [cytosol] + sodium [cytosol] + l-glutamine [extracellular space]
   Genes: Slc1a5

820. Amino Acid-Polyamine-Organocation (APC) TCDB:2.A.3.8.1
   l-tryptophan [cytosol] + l-glutamine [extracellular space] <=> l-glutamine [cytosol] + l-tryptophan [extracellular space]
   Genes: Slc7a5

821. Amino Acid-Polyamine-Organocation (APC) TCDB:2.A.3.8.1
   l-phenylalanine [cytosol] + l-glutamine [extracellular space] <=> l-glutamine [cytosol] + l-phenylalanine [extracellular space]
   Genes: Slc3a2 and Slc7a8

822. Amino Acid-Polyamine-Organocation (APC) TCDB:2.A.3.8.1
   l-tyrosine [cytosol] + l-glutamine [extracellular space] <=> l-glutamine [cytosol] + l-tyrosine [extracellular space]
   Genes: Slc7a5

823. Amino Acid-Polyamine-Organocation (APC) TCDB:2.A.3.8.1
   l-leucine [cytosol] + l-glutamine [extracellular space] <=> l-glutamine [cytosol] + l-leucine [extracellular space]
   Genes: Slc7a5

824. Amino Acid-Polyamine-Organocation (APC) TCDB:2.A.3.8.1
   l-valine [cytosol] + l-glutamine [extracellular space] <=> l-glutamine [cytosol] + l-valine [extracellular space]
   Genes: Slc7a5

825. Amino Acid-Polyamine-Organocation (APC) TCDB:2.A.3.8.1
   l-homoserine [cytosol] + l-glutamine [extracellular space] <=> l-glutamine [cytosol] + l-homoserine [extracellular space]
   Genes: Slc7a5

826. Amino Acid-Polyamine-Organocation (APC) TCDB:2.A.3.8.1
   l-isoleucine [cytosol] + l-glutamine [extracellular space] <=> l-glutamine [cytosol] + l-isoleucine [extracellular space]
   Genes: Slc7a5

827. Y+LAT2 Utilized transport
   l-glutamine [cytosol] + glycine [extracellular space] + sodium [extracellular space] => glycine [cytosol] + sodium [cytosol] + l-glutamine [extracellular space]
   Genes: Slc7a6 and Slc3a2

828. Y+LAT2 Utilized transport
   glycine [cytosol] + sodium [extracellular space] + l-glutamine [extracellular space] => l-glutamine [cytosol] + glycine [extracellular space] + sodium [cytosol]
   Genes: Slc7a6 and Slc3a2

829. Y+LAT2 Utilized transport
   l-glutamine [cytosol] + sodium [extracellular space] + l-methionine [extracellular space] => l-methionine [cytosol] + sodium [cytosol] + l-glutamine [extracellular space]
   Genes: Slc7a6 and Slc3a2

830. Y+LAT2 Utilized transport
   l-methionine [cytosol] + sodium [extracellular space] + l-glutamine [extracellular space] => l-glutamine [cytosol] + sodium [cytosol] + l-methionine [extracellular space]
   Genes: Slc7a6 and Slc3a2

831. Y+LAT2 Utilized transport
   l-glutamine [cytosol] + sodium [extracellular space] + l-tryptophan [extracellular space] => l-tryptophan [cytosol] + sodium [cytosol] + l-glutamine [extracellular space]
   Genes: Slc7a6 and Slc3a2

832. Y+LAT2 Utilized transport
   l-tryptophan [cytosol] + sodium [extracellular space] + l-glutamine [extracellular space] => l-glutamine [cytosol] + sodium [cytosol] + l-tryptophan [extracellular space]
   Genes: Slc7a6 and Slc3a2

833. Y+LAT2 Utilized transport
   l-glutamine [cytosol] + sodium [extracellular space] + l-phenylalanine [extracellular space] => l-phenylalanine [cytosol] + sodium [cytosol] + l-glutamine [extracellular space]
   Genes: Slc7a6 and Slc3a2

834. Y+LAT2 Utilized transport
   l-phenylalanine [cytosol] + sodium [extracellular space] + l-glutamine [extracellular space] => l-glutamine [cytosol] + sodium [cytosol] + l-phenylalanine [extracellular space]
   Genes: Slc7a6 and Slc3a2

835. Y+LAT2 Utilized transport
   l-glutamine [cytosol] + sodium [extracellular space] + l-tyrosine [extracellular space] => l-tyrosine [cytosol] + sodium [cytosol] + l-glutamine [extracellular space]
   Genes: Slc7a6 and Slc3a2

836. Y+LAT2 Utilized transport
   l-tyrosine [cytosol] + sodium [extracellular space] + l-glutamine [extracellular space] => l-glutamine [cytosol] + sodium [cytosol] + l-tyrosine [extracellular space]
   Genes: Slc7a6 and Slc3a2

837. Y+LAT2 Utilized transport
   l-glutamine [cytosol] + l-leucine [extracellular space] + sodium [extracellular space] => l-leucine [cytosol] + sodium [cytosol] + l-glutamine [extracellular space]
   Genes: Slc7a6 and Slc3a2

838. Y+LAT2 Utilized transport
   l-leucine [cytosol] + sodium [extracellular space] + l-glutamine [extracellular space] => l-glutamine [cytosol] + l-leucine [extracellular space] + sodium [cytosol]
   Genes: Slc7a6 and Slc3a2

839. Y+LAT2 Utilized transport
   l-glutamine [cytosol] + sodium [extracellular space] + l-proline [extracellular space] => l-proline [cytosol] + sodium [cytosol] + l-glutamine [extracellular space]
   Genes: Slc7a6 and Slc3a2

840. Y+LAT2 Utilized transport
   l-proline [cytosol] + sodium [extracellular space] + l-glutamine [extracellular space] => l-glutamine [cytosol] + sodium [cytosol] + l-proline [extracellular space]
   Genes: Slc7a6 and Slc3a2

841. Y+LAT2 Utilized transport
   l-glutamine [cytosol] + sodium [extracellular space] + l-valine [extracellular space] => l-valine [cytosol] + sodium [cytosol] + l-glutamine [extracellular space]
   Genes: Slc7a6 and Slc3a2

842. Y+LAT2 Utilized transport
   l-valine [cytosol] + sodium [extracellular space] + l-glutamine [extracellular space] => l-glutamine [cytosol] + sodium [cytosol] + l-valine [extracellular space]
   Genes: Slc7a6 and Slc3a2

843. Y+LAT2 Utilized transport
   l-glutamine [cytosol] + sodium [extracellular space] + l-homoserine [extracellular space] => l-homoserine [cytosol] + sodium [cytosol] + l-glutamine [extracellular space]
   Genes: Slc7a6 and Slc3a2

844. Y+LAT2 Utilized transport
   l-homoserine [cytosol] + sodium [extracellular space] + l-glutamine [extracellular space] => l-glutamine [cytosol] + sodium [cytosol] + l-homoserine [extracellular space]
   Genes: Slc7a6 and Slc3a2

845. Y+LAT2 Utilized transport
   l-glutamine [cytosol] + sodium [extracellular space] + l-isoleucine [extracellular space] => l-isoleucine [cytosol] + sodium [cytosol] + l-glutamine [extracellular space]
   Genes: Slc7a6 and Slc3a2

846. Y+LAT2 Utilized transport
   l-isoleucine [cytosol] + sodium [extracellular space] + l-glutamine [extracellular space] => l-glutamine [cytosol] + sodium [cytosol] + l-isoleucine [extracellular space]
   Genes: Slc7a6 and Slc3a2

847. Amino Acid-Polyamine-Organocation (APC) TCDB:2.A.3.8.15
   l-glutamine [cytosol] + l-lysinium(1+) [extracellular space] => l-lysinium(1+) [cytosol] + l-glutamine [extracellular space]
   Genes: (Slc7a6 or Slc7a9) and Slc3a2

848. Y+LAT2 Utilized transport
   l-lysinium(1+) [cytosol] + sodium [extracellular space] + l-glutamine [extracellular space] => l-glutamine [cytosol] + sodium [cytosol] + l-lysinium(1+) [extracellular space]
   Genes: Slc7a6 and Slc3a2

849. Amino Acid-Polyamine-Organocation (APC) TCDB:2.A.3.8.15
   l-glutamine [cytosol] + ornithine [extracellular space] => ornithine [cytosol] + l-glutamine [extracellular space]
   Genes: (Slc7a6 or Slc7a9) and Slc3a2

850. Y+LAT2 Utilized transport
   ornithine [cytosol] + sodium [extracellular space] + l-glutamine [extracellular space] => l-glutamine [cytosol] + ornithine [extracellular space] + sodium [cytosol]
   Genes: Slc7a6 and Slc3a2

851. Amino Acid-Polyamine-Organocation (APC) TCDB:2.A.3.8.15
   l-glutamine [cytosol] + l-histidine [extracellular space] => l-histidine [cytosol] + l-glutamine [extracellular space]
   Genes: (Slc7a6 or Slc7a9) and Slc3a2

852. Y+LAT2 Utilized transport
   l-histidine [cytosol] + sodium [extracellular space] + l-glutamine [extracellular space] => l-glutamine [cytosol] + sodium [cytosol] + l-histidine [extracellular space]
   Genes: Slc7a6 and Slc3a2

853. Major Facilitator(MFS) TCDB:2.A.1.44.1
   l-glutamine [extracellular space] <=> l-glutamine [cytosol]
   Genes: Slc43a1

854. Amino Acid-Polyamine-Organocation (APC) TCDB:2.A.3.8.15
   l-serine [cytosol] + l-histidine [extracellular space] => l-histidine [cytosol] + l-serine [extracellular space]
   Genes: (Slc7a6 or Slc7a9) and Slc3a2

855. Y+LAT2 Utilized transport
   l-histidine [cytosol] + glycine [extracellular space] + sodium [extracellular space] => glycine [cytosol] + sodium [cytosol] + l-histidine [extracellular space]
   Genes: Slc7a6 and Slc3a2

856. Amino Acid-Polyamine-Organocation (APC) TCDB:2.A.3.8.1
   l-methionine [cytosol] + glycine [extracellular space] <=> glycine [cytosol] + l-methionine [extracellular space]
   Genes: Slc7a5

857. Amino Acid-Polyamine-Organocation (APC) TCDB:2.A.3.8.1
   l-tryptophan [cytosol] + glycine [extracellular space] <=> glycine [cytosol] + l-tryptophan [extracellular space]
   Genes: Slc7a5

858. Amino Acid-Polyamine-Organocation (APC) TCDB:2.A.3.8.1
   l-phenylalanine [cytosol] + glycine [extracellular space] <=> glycine [cytosol] + l-phenylalanine [extracellular space]
   Genes: Slc3a2 and Slc7a8

859. Amino Acid-Polyamine-Organocation (APC) TCDB:2.A.3.8.1
   l-tyrosine [cytosol] + glycine [extracellular space] <=> glycine [cytosol] + l-tyrosine [extracellular space]
   Genes: Slc7a5

860. Amino Acid-Polyamine-Organocation (APC) TCDB:2.A.3.8.1
   l-leucine [cytosol] + glycine [extracellular space] <=> glycine [cytosol] + l-leucine [extracellular space]
   Genes: Slc7a5

861. Amino Acid-Polyamine-Organocation (APC) TCDB:2.A.3.8.1
   l-valine [cytosol] + glycine [extracellular space] <=> glycine [cytosol] + l-valine [extracellular space]
   Genes: Slc7a5

862. Amino Acid-Polyamine-Organocation (APC) TCDB:2.A.3.8.1
   l-isoleucine [cytosol] + glycine [extracellular space] <=> glycine [cytosol] + l-isoleucine [extracellular space]
   Genes: Slc7a5

863. Y+LAT2 Utilized transport
   glycine [cytosol] + sodium [extracellular space] + l-serine [extracellular space] => l-serine [cytosol] + glycine [extracellular space] + sodium [cytosol]
   Genes: Slc7a6 and Slc3a2

864. Y+LAT2 Utilized transport
   l-serine [cytosol] + glycine [extracellular space] + sodium [extracellular space] => glycine [cytosol] + sodium [cytosol] + l-serine [extracellular space]
   Genes: Slc7a6 and Slc3a2

865. Y+LAT2 Utilized transport
   glycine [cytosol] + sodium [extracellular space] + l-methionine [extracellular space] => l-methionine [cytosol] + glycine [extracellular space] + sodium [cytosol]
   Genes: Slc7a6 and Slc3a2

866. Y+LAT2 Utilized transport
   l-methionine [cytosol] + glycine [extracellular space] + sodium [extracellular space] => glycine [cytosol] + sodium [cytosol] + l-methionine [extracellular space]
   Genes: Slc7a6 and Slc3a2

867. Y+LAT2 Utilized transport
   glycine [cytosol] + sodium [extracellular space] + l-tryptophan [extracellular space] => l-tryptophan [cytosol] + glycine [extracellular space] + sodium [cytosol]
   Genes: Slc7a6 and Slc3a2

868. Y+LAT2 Utilized transport
   l-tryptophan [cytosol] + glycine [extracellular space] + sodium [extracellular space] => glycine [cytosol] + sodium [cytosol] + l-tryptophan [extracellular space]
   Genes: Slc7a6 and Slc3a2

869. Y+LAT2 Utilized transport
   glycine [cytosol] + sodium [extracellular space] + l-phenylalanine [extracellular space] => l-phenylalanine [cytosol] + glycine [extracellular space] + sodium [cytosol]
   Genes: Slc7a6 and Slc3a2

870. Y+LAT2 Utilized transport
   l-phenylalanine [cytosol] + glycine [extracellular space] + sodium [extracellular space] => glycine [cytosol] + sodium [cytosol] + l-phenylalanine [extracellular space]
   Genes: Slc7a6 and Slc3a2

871. Y+LAT2 Utilized transport
   glycine [cytosol] + sodium [extracellular space] + l-tyrosine [extracellular space] => l-tyrosine [cytosol] + glycine [extracellular space] + sodium [cytosol]
   Genes: Slc7a6 and Slc3a2

872. Y+LAT2 Utilized transport
   l-tyrosine [cytosol] + glycine [extracellular space] + sodium [extracellular space] => glycine [cytosol] + sodium [cytosol] + l-tyrosine [extracellular space]
   Genes: Slc7a6 and Slc3a2

873. Y+LAT2 Utilized transport
   glycine [cytosol] + l-leucine [extracellular space] + sodium [extracellular space] => l-leucine [cytosol] + glycine [extracellular space] + sodium [cytosol]
   Genes: Slc7a6 and Slc3a2

874. Y+LAT2 Utilized transport
   l-leucine [cytosol] + glycine [extracellular space] + sodium [extracellular space] => glycine [cytosol] + l-leucine [extracellular space] + sodium [cytosol]
   Genes: Slc7a6 and Slc3a2

875. Y+LAT2 Utilized transport
   glycine [cytosol] + sodium [extracellular space] + l-proline [extracellular space] => l-proline [cytosol] + glycine [extracellular space] + sodium [cytosol]
   Genes: Slc7a6 and Slc3a2

876. Y+LAT2 Utilized transport
   l-proline [cytosol] + glycine [extracellular space] + sodium [extracellular space] => glycine [cytosol] + sodium [cytosol] + l-proline [extracellular space]
   Genes: Slc7a6 and Slc3a2

877. Y+LAT2 Utilized transport
   glycine [cytosol] + sodium [extracellular space] + l-valine [extracellular space] => l-valine [cytosol] + glycine [extracellular space] + sodium [cytosol]
   Genes: Slc7a6 and Slc3a2

878. Y+LAT2 Utilized transport
   l-valine [cytosol] + glycine [extracellular space] + sodium [extracellular space] => glycine [cytosol] + sodium [cytosol] + l-valine [extracellular space]
   Genes: Slc7a6 and Slc3a2

879. Y+LAT2 Utilized transport
   glycine [cytosol] + sodium [extracellular space] + l-threonine [extracellular space] => l-threonine [cytosol] + glycine [extracellular space] + sodium [cytosol]
   Genes: Slc7a6 and Slc3a2

880. Y+LAT2 Utilized transport
   l-threonine [cytosol] + glycine [extracellular space] + sodium [extracellular space] => glycine [cytosol] + sodium [cytosol] + l-threonine [extracellular space]
   Genes: Slc7a6 and Slc3a2

881. Y+LAT2 Utilized transport
   glycine [cytosol] + sodium [extracellular space] + l-homoserine [extracellular space] => l-homoserine [cytosol] + glycine [extracellular space] + sodium [cytosol]
   Genes: Slc7a6 and Slc3a2

882. Y+LAT2 Utilized transport
   l-homoserine [cytosol] + glycine [extracellular space] + sodium [extracellular space] => glycine [cytosol] + sodium [cytosol] + l-homoserine [extracellular space]
   Genes: Slc7a6 and Slc3a2

883. Y+LAT2 Utilized transport
   glycine [cytosol] + sodium [extracellular space] + l-isoleucine [extracellular space] => l-isoleucine [cytosol] + glycine [extracellular space] + sodium [cytosol]
   Genes: Slc7a6 and Slc3a2

884. Y+LAT2 Utilized transport
   l-isoleucine [cytosol] + glycine [extracellular space] + sodium [extracellular space] => glycine [cytosol] + sodium [cytosol] + l-isoleucine [extracellular space]
   Genes: Slc7a6 and Slc3a2

885. Amino Acid-Polyamine-Organocation (APC) TCDB:2.A.3.8.15
   glycine [cytosol] + l-lysinium(1+) [extracellular space] => l-lysinium(1+) [cytosol] + glycine [extracellular space]
   Genes: Slc7a6 and Slc3a2

886. Y+LAT2 Utilized transport
   l-lysinium(1+) [cytosol] + glycine [extracellular space] + sodium [extracellular space] => glycine [cytosol] + sodium [cytosol] + l-lysinium(1+) [extracellular space]
   Genes: Slc7a6 and Slc3a2

887. Amino Acid-Polyamine-Organocation (APC) TCDB:2.A.3.8.15
   ornithine [extracellular space] + glycine [cytosol] => ornithine [cytosol] + glycine [extracellular space]
   Genes: (Slc7a6 or Slc7a9) and Slc3a2

888. Y+LAT2 Utilized transport
   ornithine [cytosol] + glycine [extracellular space] + sodium [extracellular space] => ornithine [extracellular space] + glycine [cytosol] + sodium [cytosol]
   Genes: Slc7a6 and Slc3a2

889. Y+LAT2 Utilized transport
   ornithine [cytosol] + l-lysinium(1+) [extracellular space] <=> ornithine [extracellular space] + l-lysinium(1+) [cytosol]
   Genes: Slc7a6 and Slc3a2

890. L-lysine transport via diffusion
   l-lysinium(1+) [extracellular space] <=> l-lysinium(1+) [cytosol]
   Genes: Slc7a1 or Slc7a2 or Slc7a3

891. Serine/Lysine Na-dependent exchange (Ser in)
   l-lysinium(1+) [cytosol] + sodium [extracellular space] + l-serine [extracellular space] => l-serine [cytosol] + sodium [cytosol] + l-lysinium(1+) [extracellular space]
   Genes: Slc7a7 and Slc3a1

892. L-lysine transport in via sodium symport
   sodium [extracellular space] + l-lysinium(1+) [extracellular space] => l-lysinium(1+) [cytosol] + sodium [cytosol]
   Genes: Slc6a14 or LOC100755796

893. Y+LAT2 Utilized transport
   l-lysinium(1+) [cytosol] + sodium [extracellular space] + l-methionine [extracellular space] => l-methionine [cytosol] + sodium [cytosol] + l-lysinium(1+) [extracellular space]
   Genes: Slc7a6 and Slc3a2

894. Y+LAT1 Utilized transport
   l-lysinium(1+) [cytosol] + l-leucine [extracellular space] + sodium [extracellular space] <=> l-leucine [cytosol] + sodium [cytosol] + l-lysinium(1+) [extracellular space]
   Genes: Slc7a7 and Slc3a2

895. transport of L-Isoleucine by LAT1 in association with 4F2hc, across the apical surface of the memebranes and Amino Acid-Polyamine-Organocation (APC) TCDB:2.A.3.8.1
   l-leucine [cytosol] + l-isoleucine [extracellular space] <=> l-isoleucine [cytosol] + l-leucine [extracellular space]
   Genes: Slc7a5 and Slc3a2

896. transport of L-Isoleucine into the cell and efflux of L-Phenylalanine out of the cell by LAT2 on the basolateral surfaces of kidney and intestine and Amino Acid-Polyamine-Organocation (APC) TCDB:2.A.3.8.1
   l-phenylalanine [cytosol] + l-isoleucine [extracellular space] <=> l-isoleucine [cytosol] + l-phenylalanine [extracellular space]
   Genes: Slc7a8 and Slc3a2

897. L-isoleucine transport in via sodium symport
   sodium [extracellular space] + l-isoleucine [extracellular space] <=> l-isoleucine [cytosol] + sodium [cytosol]
   Genes: Slc6a15 or (Slc6a19 and Cltrn) or (Slc6a19 and Ace2)

898. L-isoleucine transport via diffusion (extracellular to cytosol)
   l-isoleucine [extracellular space] <=> l-isoleucine [cytosol]
   Genes: Slc43a1 or Slc43a2

899. Amino Acid-Polyamine-Organocation (APC) TCDB:2.A.3.8.1
   l-isoleucine [cytosol] + l-serine [extracellular space] <=> l-serine [cytosol] + l-isoleucine [extracellular space]
   Genes: Slc7a5

900. Amino Acid-Polyamine-Organocation (APC) TCDB:2.A.3.8.1
   l-isoleucine [cytosol] + l-methionine [extracellular space] <=> l-methionine [cytosol] + l-isoleucine [extracellular space]
   Genes: Slc7a5

901. Amino Acid-Polyamine-Organocation (APC) TCDB:2.A.3.8.1
   l-isoleucine [cytosol] + l-tryptophan [extracellular space] <=> l-tryptophan [cytosol] + l-isoleucine [extracellular space]
   Genes: Slc7a5

902. Amino Acid-Polyamine-Organocation (APC) TCDB:2.A.3.8.1
   l-isoleucine [cytosol] + l-tyrosine [extracellular space] <=> l-tyrosine [cytosol] + l-isoleucine [extracellular space]
   Genes: Slc7a5

903. Amino Acid-Polyamine-Organocation (APC) TCDB:2.A.3.8.1
   l-isoleucine [cytosol] + l-proline [extracellular space] <=> l-proline [cytosol] + l-isoleucine [extracellular space]
   Genes: Slc7a5 and Slc3a2

904. Amino Acid-Polyamine-Organocation (APC) TCDB:2.A.3.8.1
   l-isoleucine [cytosol] + l-valine [extracellular space] <=> l-valine [cytosol] + l-isoleucine [extracellular space]
   Genes: Slc7a5 and Slc3a2

905. Amino Acid-Polyamine-Organocation (APC) TCDB:2.A.3.8.1
   l-isoleucine [cytosol] + l-threonine [extracellular space] <=> l-threonine [cytosol] + l-isoleucine [extracellular space]
   Genes: Slc7a5 and Slc3a2

906. Amino Acid-Polyamine-Organocation (APC) TCDB:2.A.3.8.1
   l-isoleucine [cytosol] + l-homoserine [extracellular space] <=> l-homoserine [cytosol] + l-isoleucine [extracellular space]
   Genes: Slc7a5 and Slc3a2

907. Amino Acid-Polyamine-Organocation (APC) TCDB:2.A.3.8.1
   l-homoserine [cytosol] + l-serine [extracellular space] <=> l-serine [cytosol] + l-homoserine [extracellular space]
   Genes: Slc7a5

908. L-homoserine via sodium symport
   sodium [extracellular space] + l-homoserine [extracellular space] => l-homoserine [cytosol] + sodium [cytosol]
   Genes: Slc7a1 or Slc7a3 or Slc7a2

909. Amino Acid-Polyamine-Organocation (APC) TCDB:2.A.3.8.1
   l-homoserine [cytosol] + l-methionine [extracellular space] <=> l-methionine [cytosol] + l-homoserine [extracellular space]
   Genes: Slc7a5

910. Amino Acid-Polyamine-Organocation (APC) TCDB:2.A.3.8.1
   l-homoserine [cytosol] + l-tryptophan [extracellular space] <=> l-tryptophan [cytosol] + l-homoserine [extracellular space]
   Genes: Slc7a5

911. Amino Acid-Polyamine-Organocation (APC) TCDB:2.A.3.8.1
   l-homoserine [cytosol] + l-phenylalanine [extracellular space] <=> l-phenylalanine [cytosol] + l-homoserine [extracellular space]
   Genes: Slc7a5

912. Amino Acid-Polyamine-Organocation (APC) TCDB:2.A.3.8.1
   l-homoserine [cytosol] + l-tyrosine [extracellular space] <=> l-tyrosine [cytosol] + l-homoserine [extracellular space]
   Genes: Slc7a5

913. Amino Acid-Polyamine-Organocation (APC) TCDB:2.A.3.8.1
   l-homoserine [cytosol] + l-leucine [extracellular space] <=> l-leucine [cytosol] + l-homoserine [extracellular space]
   Genes: Slc7a5 and Slc3a2

914. Amino Acid-Polyamine-Organocation (APC) TCDB:2.A.3.8.1
   l-homoserine [cytosol] + l-proline [extracellular space] <=> l-proline [cytosol] + l-homoserine [extracellular space]
   Genes: Slc7a5 and Slc3a2

915. Amino Acid-Polyamine-Organocation (APC) TCDB:2.A.3.8.1
   l-homoserine [cytosol] + l-valine [extracellular space] <=> l-valine [cytosol] + l-homoserine [extracellular space]
   Genes: Slc7a5 and Slc3a2

Subsystem: TRANSPORT, EXTRACELLULAR